One subsystem of TequiWA (maureencarey/paradigm), a genome-scale metabolic model of an organism or community that the file does not name: 4 reactions and 5 genes.
The model file names no subsystems; reactions are grouped by the subsystem or pathway that their identifiers have in BiGG, VMH, KEGG or MetaCyc, so a group may be only a fragment of its pathway.

reaction | equation | compartment | EC | gene rule | PMID
Glycine Cleavage System | Glycine + NAD+ + 5,6,7,8-Tetrahydrofolate => CO2 + 5,10-Methylenetetrahydrofolate + NADH + Ammonium | cytosol | 1.8.1.4, 2.1.2.10, 1.4.4.2 | BEWA_016060-t26_1-p1 or BEWA_029070-t26_1-p1 | -
TetrahydrofolateL glutamate gamma ligase  ADP forming | ATP + L-Glutamate + 5,6,7,8-Tetrahydrofolate => ADP + H+ + Phosphate + Tetrahydrofolyl Glu 2 | cytosol | 6.3.2.17 | BEWA_029790-t26_1-p1 or BEWA_029820-t26_1-p1 | -
Tetrahydrofolate aminomethyltransferase | H2O + 5,10-Methenyltetrahydrofolate => 5-Formyltetrahydrofolate + H+ | cytosol | 2.1.2.10 | BEWA_030580-t26_1-p1 | -
Aminomethyltransferase | 5-Formyltetrahydrofolate + H+ => H2O + 5,10-Methenyltetrahydrofolate | cytosol | 2.1.2.10 | BEWA_029070-t26_1-p1 | -

Subsystem: Folate Metabolism